Heavy Metal Tolerance in an organism or community that the file does not name
Subsystem of SRR9275157.asm1 (Gibbons-Lab/2021_microbiome_course_data), a genome-scale metabolic model of an organism or community that the file does not name. It holds 4 reactions and 1 gene.
The model file names no subsystems; reactions are grouped by the subsystem or pathway that their identifiers have in BiGG, VMH, KEGG or MetaCyc, so a group may be only a fragment of its pathway.

1. Cadmium  Cd2  transport out via proton antiport  cytosolexternal
   Cadmium [cytosol] + H+ [periplasm] → Cadmium [extracellular space] + H+ [cytosol]
   Genes: k141_143_54

2. Cadmium  Cd2  transport out via proton antiport  periplasmexternal
   Cadmium [periplasm] + H+ [periplasm] → Cadmium [extracellular space] + H+ [cytosol]
   Genes: k141_143_54

3. Zinc  Zn2  transport out via proton antiport  cytosolexternal
   H+ [periplasm] + Zinc [cytosol] → H+ [cytosol] + Zinc [extracellular space]
   Genes: k141_143_54

4. Zinc  Zn2  transport out via proton antiport  periplasmexternal
   H+ [periplasm] + Zinc [periplasm] → H+ [cytosol] + Zinc [extracellular space]
   Genes: k141_143_54